Path2Models BMID000000140642: Thiamine metabolism
Organism: Rothia dentocariosa (strain ATCC 17931 / CDC X599 / XDIA)
10 reactions and 11 genes.
The model assigns no subsystems; reactions are grouped by the KEGG pathway of their KEGG reaction, so a group may be only a fragment of its pathway. Arrows are two-way because the pipeline did not curate directions.

1. glycine oxidase (MNXR17317_i), EC 1.4.3.19
   2-iminoacetate ⇌ glycine  (intracellular)
   Genes: thiO [HMPREF0733_11309]

2. L-cysteine:[ThiI] sulfurtransferase (MNXR48815_i), EC 2.8.1.7
   L-cysteine zwitterion + [Enzyme]-cysteine ⇌ L-alanine zwitterion + [Enzyme]-S-sulfanylcysteine  (intracellular)
   Genes: HMPREF0733_RS00355 [HMPREF0733_10071] or HMPREF0733_RS06855 [HMPREF0733_11444]

3. ATP:4-amino-2-methyl-5-phosphomethylpyrimidine phosphotransferase (MNXR55840_i), EC 2.7.4.7
   2-Methyl-4-amino-5-hydroxymethylpyrimidine diphosphate + ADP ⇌ ATP + 4-amino-2-methyl-5-phosphonatomethylpyrimidine(2-)  (intracellular)
   Genes: HMPREF0733_RS08855 [HMPREF0733_11853] or MetaCyc_GHPW_1906_MONOMER

4. ATP:4-amino-5-hydroxymethyl-2-methylpyrimidine 5-phosphotransferase (MNXR2985_i), EC 2.7.1.49
   H(+) + ADP + 4-amino-2-methyl-5-phosphonatomethylpyrimidine(2-) ⇌ ATP + 4-amino-5-hydroxymethyl-2-methylpyrimidine  (intracellular)
   Genes: HMPREF0733_RS08855 [HMPREF0733_11853] or MetaCyc_GHPW_1906_MONOMER

5. 2-methyl-4-amino-5-hydroxymethylpyrimidine-diphosphate:4-methyl-5-(2-phosphoethyl)-thiazole 2-methyl-4-aminopyridine-5-methenyltransferase (MNXR55960_i), EC 2.5.1.3
   H(+) + 2-Methyl-4-amino-5-hydroxymethylpyrimidine diphosphate + 4-methyl-5-(2-phosphonatooxyethyl)thiazole(2-) ⇌ diphosphate(3-) + thiamine(1+) monophosphate(2-)  (intracellular)
   Genes: HMPREF0733_RS06200 [HMPREF0733_11310] or MetaCyc_GHPW_1344_MONOMER

6. ATP:thiamin-phosphate phosphotransferase (MNXR55959_i), EC 2.7.4.16
   ATP + thiamine(1+) monophosphate(2-) ⇌ ADP + Thiamine diphosphate  (intracellular)
   Genes: HMPREF0733_RS10245 [HMPREF0733_12138] or MetaCyc_GHPW_2195_MONOMER

7. Thiamin diphosphate phosphohydrolase (MNXR55934_i), EC 3.6.1.15
   H2O + Thiamine diphosphate ⇌ H(+) + thiamine(1+) monophosphate(2-) + phosphate  (intracellular)
   Genes: HMPREF0733_RS10245 [HMPREF0733_12138]

8. 1-Deoxy-D-xylulose-5-phosphate pyruvate-lyase (carboxylating) (MNXR1819_i), EC 2.2.1.7
   H(+) + pyruvate + D-glyceraldehyde 3-phosphate ⇌ CO(2) + 1-deoxy-D-xylulose 5-phosphate(2-)  (intracellular)
   Genes: dxs [HMPREF0733_11775] or MetaCyc_GHPW_1820_MONOMER

9. 2-(2-carboxy-4-methylthiazol-5-yl)ethyl phosphate isomerase (MNXR19154_i), EC 5.3.99.10
   2-(2-carboxy-4-methylthiazol-5-yl)ethyl phosphate ⇌ (R,Z)- 2-(2-carboxy-4-methylthiazol-5(2H)-ylidene)ethyl phosphate  (intracellular)

10. ATP:4-methyl-5-(2-hydroxyethyl)-thiazole 2-phosphotransferase (MNXR2946_i), EC 2.7.1.50
   H(+) + ADP + 4-methyl-5-(2-phosphonatooxyethyl)thiazole(2-) ⇌ ATP + 5-(2-hydroxyethyl)-4-methylthiazole  (intracellular)
   Genes: MetaCyc_GHPW_1344_MONOMER

Genes: HMPREF0733_RS10245, MetaCyc_GHPW_2195_MONOMER, thiO, HMPREF0733_RS00355, HMPREF0733_RS06855, HMPREF0733_RS08855, MetaCyc_GHPW_1906_MONOMER, HMPREF0733_RS06200, MetaCyc_GHPW_1344_MONOMER, dxs, MetaCyc_GHPW_1820_MONOMER